One subsystem of GCF_051064475.1 (pascalaldo/bigg_models_data), a genome-scale metabolic model of an organism or community that the file does not name: 14 reactions and 38 genes.
The model file names no subsystems; reactions are grouped by the subsystem or pathway that their identifiers have in BiGG, VMH, KEGG or MetaCyc, so a group may be only a fragment of its pathway.

reaction | equation | compartment | EC | gene rule | PMID
Glucose 6-phosphate dehydrogenase | D-Glucose 6-phosphate + NADP+ ⇌ 6-phospho-D-glucono-1,5-lactone + H+ + NADPH | cytosol | 1.1.1.363, 1.1.1.49 | CLOINNGCF_051064475_12415 | -
6-phosphogluconolactonase | 6-phospho-D-glucono-1,5-lactone + H2O → 6-Phospho-D-gluconate + H+ | cytosol | 3.1.1.31 | CLOINNGCF_051064475_08495 or CLOINNGCF_051064475_12425 | -
6-phosphogluconate dehydratase | 6-Phospho-D-gluconate → 2-Dehydro-3-deoxy-D-gluconate 6-phosphate + H2O | cytosol | 4.2.1.12 | CLOINNGCF_051064475_17600 | -
2-dehydro-3-deoxy-phosphogluconate aldolase | 2-Dehydro-3-deoxy-D-gluconate 6-phosphate → Glyceraldehyde 3-phosphate + Pyruvate | cytosol | 4.1.2.14, 4.1.2.55 | CLOINNGCF_051064475_01590 or CLOINNGCF_051064475_01825 or CLOINNGCF_051064475_13770 or CLOINNGCF_051064475_19435 or CLOINNGCF_051064475_19520 or CLOINNGCF_051064475_20060 | -
Transaldolase | Glyceraldehyde 3-phosphate + Sedoheptulose 7-phosphate ⇌ D-Erythrose 4-phosphate + D-Fructose 6-phosphate | cytosol | 2.2.1.2 | CLOINNGCF_051064475_00650 or CLOINNGCF_051064475_14925 or CLOINNGCF_051064475_15180 | -
Sedoheptulose 1,7-bisphosphate D-glyceraldehyde-3-phosphate-lyase | Sedoheptulose 1,7-bisphosphate ⇌ Dihydroxyacetone phosphate + D-Erythrose 4-phosphate | cytosol | 4.1.2.13 | CLOINNGCF_051064475_07400 or CLOINNGCF_051064475_11815 or CLOINNGCF_051064475_12560 or CLOINNGCF_051064475_12615 or CLOINNGCF_051064475_16680 or CLOINNGCF_051064475_19480 | -
Transketolase | D-Erythrose 4-phosphate + D-Xylulose 5-phosphate ⇌ D-Fructose 6-phosphate + Glyceraldehyde 3-phosphate | cytosol | 2.2.1.1 | CLOINNGCF_051064475_00930 or CLOINNGCF_051064475_00935 or CLOINNGCF_051064475_15840 or CLOINNGCF_051064475_15845 or (CLOINNGCF_051064475_15840 and CLOINNGCF_051064475_15845) | -
Transketolase | Alpha-D-Ribose 5-phosphate + D-Xylulose 5-phosphate ⇌ Glyceraldehyde 3-phosphate + Sedoheptulose 7-phosphate | cytosol | 2.2.1.1 | CLOINNGCF_051064475_00930 or CLOINNGCF_051064475_00935 or CLOINNGCF_051064475_15840 or CLOINNGCF_051064475_15845 or (CLOINNGCF_051064475_15840 and CLOINNGCF_051064475_15845) | -
Phosphofructokinase (s7p) | ATP + Sedoheptulose 7-phosphate → ADP + H+ + Sedoheptulose 1,7-bisphosphate | cytosol | 2.7.1.11 | CLOINNGCF_051064475_04195 or CLOINNGCF_051064475_21750 | -
Phosphogluconate dehydrogenase | 6-Phospho-D-gluconate + NADP+ → CO2 + NADPH + D-Ribulose 5-phosphate | cytosol | 1.1.1.351, 1.1.1.44 | CLOINNGCF_051064475_12420 or CLOINNGCF_051064475_13805 | -
Ribulose 5-phosphate 3-epimerase | D-Ribulose 5-phosphate ⇌ D-Xylulose 5-phosphate | cytosol | 5.1.3.1 | CLOINNGCF_051064475_07225 or CLOINNGCF_051064475_07455 or CLOINNGCF_051064475_13875 or CLOINNGCF_051064475_19575 or CLOINNGCF_051064475_23865 | -
Ribose-5-phosphate isomerase | Alpha-D-Ribose 5-phosphate ⇌ D-Ribulose 5-phosphate | cytosol | 5.3.1.6 | CLOINNGCF_051064475_01320 or CLOINNGCF_051064475_05020 or CLOINNGCF_051064475_09780 or CLOINNGCF_051064475_12410 or CLOINNGCF_051064475_21040 | -
Glucose 6 phosphate isomerase | D-Glucose 6-phosphate ⇌ Beta D glucose 6 phosphate | cytosol | 5.1.3.15, 5.3.1.9 | CLOINNGCF_051064475_20350 | -
Beta-D-Glucose-6-phosphate NADP+ 1-oxoreductase | Beta D glucose 6 phosphate + NADP+ → 6-phospho-D-glucono-1,5-lactone + H+ + NADPH | cytosol | 1.1.1.363, 1.1.1.49 | CLOINNGCF_051064475_12415 | -

Genes: CLOINNGCF_051064475_01590, CLOINNGCF_051064475_01825, CLOINNGCF_051064475_13770, CLOINNGCF_051064475_19435, CLOINNGCF_051064475_19520, CLOINNGCF_051064475_20060, CLOINNGCF_051064475_17600, CLOINNGCF_051064475_07400, CLOINNGCF_051064475_11815, CLOINNGCF_051064475_12560, CLOINNGCF_051064475_12615, CLOINNGCF_051064475_16680, CLOINNGCF_051064475_19480, CLOINNGCF_051064475_12415, CLOINNGCF_051064475_20350, CLOINNGCF_051064475_12420, CLOINNGCF_051064475_13805, CLOINNGCF_051064475_04195, CLOINNGCF_051064475_21750, CLOINNGCF_051064475_08495, CLOINNGCF_051064475_12425, CLOINNGCF_051064475_07225, CLOINNGCF_051064475_07455, CLOINNGCF_051064475_13875, CLOINNGCF_051064475_19575, CLOINNGCF_051064475_23865, CLOINNGCF_051064475_01320, CLOINNGCF_051064475_05020, CLOINNGCF_051064475_09780, CLOINNGCF_051064475_12410, CLOINNGCF_051064475_21040, CLOINNGCF_051064475_00650, CLOINNGCF_051064475_14925, CLOINNGCF_051064475_15180, CLOINNGCF_051064475_00930, CLOINNGCF_051064475_00935, CLOINNGCF_051064475_15840, CLOINNGCF_051064475_15845

Subsystem: Pentose phosphate pathway